Pathway: Biosynthesis of amino acids - Clarias gariepinus (North African catfish)
KEGG pathway cgar01230
Organism: Clarias gariepinus (North African catfish) (Eukaryotes > Animals > Fishes > Siluriformes)
Derived from the reference map by orthology, which does not show that the pathway is active here.
Class: Pathway map

Glycolysis, core module involving three-carbon compounds (module M00002, complete in this genome):
1) Glycerone phosphate <=> D-Glyceraldehyde 3-phosphate. D-Glyceraldehyde 3-phosphate <=> Glycerone phosphate (R01015, EC 5.3.1.1). Catalysed by triosephosphate isomerase (TIM): tpi1b (128520913).
2) D-Glyceraldehyde 3-phosphate <=> 3-Phospho-D-glyceroyl phosphate. D-Glyceraldehyde 3-phosphate + Orthophosphate + NAD+ <=> 3-Phospho-D-glyceroyl phosphate + NADH + H+ (R01061, EC 1.2.1.12). Catalysed by glyceraldehyde 3-phosphate dehydrogenase (phosphorylating): gapdh (128520245).
3) 3-Phospho-D-glyceroyl phosphate <=> 3-Phospho-D-glycerate. ATP + 3-Phospho-D-glycerate <=> ADP + 3-Phospho-D-glyceroyl phosphate (R01512, EC 2.7.2.3). Catalysed by phosphoglycerate kinase: pgk1 (128508004).
4) 3-Phospho-D-glycerate <=> 2-Phospho-D-glycerate. 2-Phospho-D-glycerate <=> 3-Phospho-D-glycerate (R01518, EC 5.4.2.11). Catalysed by 2,3-bisphosphoglycerate-dependent phosphoglycerate mutase: pgam1b (128506124), pgam2 (128507646), pgam1a (128528439).
5) 2-Phospho-D-glycerate <=> Phosphoenolpyruvate. 2-Phospho-D-glycerate <=> Phosphoenolpyruvate + H2O (R00658, EC 4.2.1.11). Catalysed by enolase 1/2/3: eno3 (128510005), eno1a (128510162), eno2 (128515798), 128517102, 128517161, eno1b (128526762); enolase 4: eno4 (128535987).
6) Phosphoenolpyruvate => Pyruvate. ATP + Pyruvate <=> ADP + Phosphoenolpyruvate (R00200, EC 2.7.1.40). Catalysed by pyruvate kinase: pkmb (128511797), pklr (128519822), pkma (128527685).

Pentose phosphate pathway, non-oxidative phase, fructose-6P => ribose-5P (module M00007, complete in this genome):
1) D-Fructose 6-phosphate + D-Glyceraldehyde 3-phosphate <=> D-Erythrose 4-phosphate + D-Xylulose 5-phosphate (R01067, EC 2.2.1.1). Catalysed by transketolase: tktb (128510337), 128530576.
2) D-Erythrose 4-phosphate + D-Fructose 6-phosphate <=> Sedoheptulose 7-phosphate + D-Glyceraldehyde 3-phosphate. Sedoheptulose 7-phosphate + D-Glyceraldehyde 3-phosphate <=> D-Erythrose 4-phosphate + D-Fructose 6-phosphate (R08575, EC 2.2.1.2). Catalysed by transaldolase: taldo1 (128527380).
3) Sedoheptulose 7-phosphate + D-Glyceraldehyde 3-phosphate <=> D-Ribose 5-phosphate + D-Xylulose 5-phosphate (R01641, EC 2.2.1.1). Catalysed by transketolase: tktb, 128530576.
4) D-Xylulose 5-phosphate <=> D-Ribulose 5-phosphate. D-Ribulose 5-phosphate <=> D-Xylulose 5-phosphate (R01529, EC 5.1.3.1). Catalysed by ribulose-phosphate 3-epimerase: rpe (128523664).
5) D-Ribulose 5-phosphate <=> D-Ribose 5-phosphate. D-Ribose 5-phosphate <=> D-Ribulose 5-phosphate (R01056, EC 5.3.1.6). Catalysed by ribose 5-phosphate isomerase A: rpia (128529283).

Citrate cycle, first carbon oxidation, oxaloacetate => 2-oxoglutarate (module M00010, complete in this genome):
1) Oxaloacetate + Acetyl-CoA => Citrate. Citrate + CoA <=> Acetyl-CoA + H2O + Oxaloacetate (R00351, EC 2.3.3.1). Catalysed by citrate synthase: cs (128510394).
2) Citrate => Isocitrate. Reaction R01325 then R01900 or R01324. No gene is listed for this step.
3) Isocitrate => 2-Oxoglutarate. Isocitrate + NADP+ <=> Oxalosuccinate + NADPH + H+ (R01899, EC 1.1.1.42). Catalysed by isocitrate dehydrogenase: idh1 (128524650), idh2 (128528355). Then: Oxalosuccinate <=> 2-Oxoglutarate + CO2 (R00268, EC 1.1.1.42). Catalysed by isocitrate dehydrogenase: idh1, idh2. Alternatively: Isocitrate + NADP+ <=> 2-Oxoglutarate + CO2 + NADPH + H+ (R00267, EC 1.1.1.42). Catalysed by isocitrate dehydrogenase: idh1, idh2. Alternatively: Isocitrate + NAD+ <=> 2-Oxoglutarate + CO2 + NADH + H+ (R00709, EC 1.1.1.41). Catalysed by isocitrate dehydrogenase (NAD+): idh3b (128507608), 128509896, idh3g (128509916), idh3a (128545230).

Proline biosynthesis, glutamate => proline (module M00015, complete in this genome):
1) L-Glutamate => L-Glutamyl 5-phosphate. ATP + L-Glutamate <=> ADP + L-Glutamyl 5-phosphate (R00239, EC 2.7.2.11). Catalysed by delta-1-pyrroline-5-carboxylate synthetase: aldh18a1 (128541627).
2) L-Glutamyl 5-phosphate => L-Glutamate 5-semialdehyde. L-Glutamate 5-semialdehyde + Orthophosphate + NADP+ <=> L-Glutamyl 5-phosphate + NADPH + H+ (R03313, EC 1.2.1.41). Catalysed by delta-1-pyrroline-5-carboxylate synthetase: aldh18a1.
3) L-Glutamate 5-semialdehyde => (S)-1-Pyrroline-5-carboxylate. L-Glutamate 5-semialdehyde <=> (S)-1-Pyrroline-5-carboxylate + H2O (R03314). Non-enzymatic.
4) (S)-1-Pyrroline-5-carboxylate => L-Proline. L-Proline + NADP+ <=> (S)-1-Pyrroline-5-carboxylate + NADPH + H+ (R01251, EC 1.5.1.2). Catalysed by pyrroline-5-carboxylate reductase: pycr3 (128510379), pycr1b (128543471).

Cysteine biosynthesis, homocysteine + serine => cysteine (module M00338, complete in this genome):
1) L-Serine + L-Homocysteine => L-Cystathionine. L-Serine + L-Homocysteine <=> L-Cystathionine + H2O (R01290, EC 4.2.1.22). Catalysed by cystathionine beta-synthase: cbsa (128506706), 128524638.
2) L-Cystathionine => L-Cysteine. L-Cystathionine + H2O <=> L-Cysteine + Ammonia + 2-Oxobutanoate (R01001, EC 4.4.1.1). Catalysed by cystathionine gamma-lyase: 128526076.

Urea cycle (module M00029, partly present):
1) Ammonia => Carbamoyl phosphate. 2 ATP + Ammonia + CO2 + H2O <=> 2 ADP + Orthophosphate + Carbamoyl phosphate (R00149, EC 6.3.4.16). Catalysed by carbamoyl-phosphate synthase (ammonia): cps1 (128524530).
2) Carbamoyl phosphate + L-Ornithine => L-Citrulline. Reaction R01398. No gene is listed for this step.
3) L-Citrulline + L-Aspartate => N-(L-Arginino)succinate. ATP + L-Citrulline + L-Aspartate <=> AMP + Diphosphate + N-(L-Arginino)succinate (R01954, EC 6.3.4.5). Catalysed by argininosuccinate synthase: ass1 (128511736).
4) N-(L-Arginino)succinate => L-Arginine + Fumarate. N-(L-Arginino)succinate <=> Fumarate + L-Arginine (R01086, EC 4.3.2.1). Catalysed by argininosuccinate lyase: asl (128507555).
5) L-Arginine => L-Ornithine + Urea. L-Arginine + H2O <=> L-Ornithine + Urea (R00551, EC 3.5.3.1). Catalysed by arginase: arg2 (128528765), arg1 (128541155).

Serine biosynthesis, glycerate-3P => serine (module M00020, partly present):
1) 3-Phospho-D-glycerate <=> 3-Phosphonooxypyruvate. 3-Phospho-D-glycerate + NAD+ <=> 3-Phosphonooxypyruvate + NADH + H+ (R01513, EC 1.1.1.95). Catalysed by D-3-phosphoglycerate dehydrogenase / 2-oxoglutarate reductase: phgdh (128524695).
2) 3-Phosphonooxypyruvate <=> O-Phospho-L-serine. Reaction R04173. No gene is listed for this step.
3) O-Phospho-L-serine => L-Serine. O-Phospho-L-serine + H2O <=> L-Serine + Orthophosphate (R00582, EC 3.1.3.3). Catalysed by phosphoserine phosphatase: psph (128512813).

Further reactions:
* 3-Methyl-2-oxobutanoic acid <=> L-Valine. L-Valine + 2-Oxoglutarate <=> 3-Methyl-2-oxobutanoic acid + L-Glutamate (R01214, EC 2.6.1.42). Catalysed by branched-chain amino acid aminotransferase: bcat1 (128534635), bcat2 (128544093).
* (S)-3-Methyl-2-oxopentanoic acid <=> L-Isoleucine. L-Isoleucine + 2-Oxoglutarate <=> (S)-3-Methyl-2-oxopentanoic acid + L-Glutamate (R02199, EC 2.6.1.42). Catalysed by branched-chain amino acid aminotransferase: bcat1, bcat2.
* L-Homocysteine => L-Methionine. 5-Methyltetrahydrofolate + L-Homocysteine <=> Tetrahydrofolate + L-Methionine (R00946, EC 2.1.1.13). Catalysed by 5-methyltetrahydrofolate--homocysteine methyltransferase: mtr (128541537).
* L-Glutamate => N-Acetyl-L-glutamate. Acetyl-CoA + L-Glutamate <=> CoA + N-Acetyl-L-glutamate (R00259, EC 2.3.1.1). Catalysed by N-acetylglutamate synthase: nags (128545116).
* L-Threonine => 2-Oxobutanoate. L-Threonine <=> 2-Oxobutanoate + Ammonia (R00996, EC 4.3.1.19). Catalysed by threonine dehydratase: 128529436; L-serine/L-threonine ammonia-lyase: 128509805, sdsl (128535944).
* L-Methionine => S-Adenosyl-L-methionine. Orthophosphate + Diphosphate + S-Adenosyl-L-methionine <=> ATP + L-Methionine + H2O (R00177, EC 2.5.1.6). Catalysed by S-adenosylmethionine synthetase: mat2b (128508057), mat2ab (128508944), mat1a (128528572), mat2aa (128545368), mat2al (128545440).
* N-Acetylornithine => L-Ornithine. N-Acetylornithine + H2O <=> Acetate + L-Ornithine (R00669, EC 3.5.1.14). Catalysed by aminoacylase: 128511298.
* D-Fructose 6-phosphate <=> D-Fructose 1,6-bisphosphate. ATP + D-Fructose 6-phosphate <=> ADP + D-Fructose 1,6-bisphosphate (R00756, EC 2.7.1.11). Catalysed by 6-phosphofructokinase 1: pfkma (128510676), pfkpa (128520962), pfkla (128524725), pfkmb (128526110), pfklb (128542799).
* D-Fructose 1,6-bisphosphate <=> D-Glyceraldehyde 3-phosphate. D-Fructose 1,6-bisphosphate <=> Glycerone phosphate + D-Glyceraldehyde 3-phosphate (R01068, EC 4.1.2.13). Catalysed by fructose-bisphosphate aldolase, class I: aldocb (128507484), aldob (128532109), aldoca (128533139), aldoab (128541039).
* Phenylpyruvate => L-Phenylalanine. L-Phenylalanine + 2-Oxoglutarate <=> Phenylpyruvate + L-Glutamate (R00694, EC 2.6.1.1). Catalysed by aspartate aminotransferase, cytoplasmic: got1 (128529497), got1l1 (128529764); aspartate aminotransferase, mitochondrial: got2a (128528308).
* 3-(4-Hydroxyphenyl)pyruvate => L-Tyrosine. L-Tyrosine + 2-Oxoglutarate <=> 3-(4-Hydroxyphenyl)pyruvate + L-Glutamate (R00734, EC 2.6.1.1). Catalysed by aspartate aminotransferase, cytoplasmic: got1, got1l1; aspartate aminotransferase, mitochondrial: got2a.
* D-Ribose 5-phosphate => 5-Phospho-alpha-D-ribose 1-diphosphate. ATP + D-Ribose 5-phosphate <=> AMP + 5-Phospho-alpha-D-ribose 1-diphosphate (R01049, EC 2.7.6.1). Catalysed by ribose-phosphate pyrophosphokinase: 128506875, prps1a (128512199), prps1b (128532165).
* Pyruvate => Oxaloacetate. ATP + Pyruvate + HCO3- <=> ADP + Orthophosphate + Oxaloacetate (R00344, EC 6.4.1.1). Catalysed by pyruvate carboxylase: pcxa (128507348), pcxb (128523137).
* L-Aspartate <=> Oxaloacetate. L-Aspartate + 2-Oxoglutarate <=> Oxaloacetate + L-Glutamate (R00355, EC 2.6.1.1). Catalysed by aspartate aminotransferase, cytoplasmic: got1, got1l1; aspartate aminotransferase, mitochondrial: got2a.
* L-Aspartate => L-Asparagine. ATP + L-Aspartate + L-Glutamine + H2O <=> AMP + Diphosphate + L-Asparagine + L-Glutamate (R00578, EC 6.3.5.4). Catalysed by asparagine synthase (glutamine-hydrolysing): asns (128515555).
* L-Glutamate => L-Glutamine. ATP + L-Glutamate + Ammonia <=> ADP + Orthophosphate + L-Glutamine (R00253, EC 6.3.1.2). Catalysed by glutamine synthetase: glulc (128507281), glula (128513170), 128526593, 128526922.
* L-Threonine <=> Glycine. L-Threonine <=> Glycine + Acetaldehyde (R00751, EC 4.1.2.48). Catalysed by threonine aldolase: tha1 (128541607).
* Glycine <=> L-Serine. 5,10-Methylenetetrahydrofolate + Glycine + H2O <=> Tetrahydrofolate + L-Serine (R00945, EC 2.1.2.1). Catalysed by glycine hydroxymethyltransferase: 128518418, shmt1 (128518420), 128519426, shmt2 (128526684).
* L-Serine => Pyruvate. L-Serine <=> Pyruvate + Ammonia (R00220, EC 4.3.1.17, 4.3.1.19). Catalysed by threonine dehydratase: 128529436; L-serine/L-threonine ammonia-lyase: 128509805, sdsl.
* 2-Oxoglutarate <=> L-Glutamate. L-Alanine + 2-Oxoglutarate <=> Pyruvate + L-Glutamate (R00258, EC 2.6.1.2). Catalysed by alanine transaminase: gpt (128513366), gpt2 (128519501), 128528811, si:ch211-217a12.1 (128541024), 128544533.
* (S)-1-Pyrroline-5-carboxylate => L-Proline. L-Proline + NAD+ <=> (S)-1-Pyrroline-5-carboxylate + NADH + H+ (R01248, EC 1.5.1.2). Catalysed by pyrroline-5-carboxylate reductase: pycr3, pycr1b.
* L-Phenylalanine => L-Tyrosine. Tetrahydrobiopterin + L-Phenylalanine + Oxygen <=> Dihydrobiopterin + L-Tyrosine + H2O (R01795, EC 1.14.16.1). Catalysed by phenylalanine-4-hydroxylase: pah (128534588).
* L-Leucine <=> 4-Methyl-2-oxopentanoate. L-Leucine + 2-Oxoglutarate <=> 4-Methyl-2-oxopentanoate + L-Glutamate (R01090, EC 2.6.1.42). Catalysed by branched-chain amino acid aminotransferase: bcat1, bcat2.

Modules complete in this genome:
* Cysteine biosynthesis, homocysteine + serine => cysteine (M00338)
* Citrate cycle, first carbon oxidation, oxaloacetate => 2-oxoglutarate (M00010)
* Glycolysis, core module involving three-carbon compounds (M00002)
* PRPP biosynthesis, ribose-5P => PRPP (M00005)
* Pentose phosphate pathway, non-oxidative phase, fructose-6P => ribose-5P (M00007)
* Proline biosynthesis, glutamate => proline (M00015)
